Peptidoglycan biosynthesis in Limosilactobacillus reuteri
Subsystem of Lactobacillus reuteri strain 111f (Tjmoutinho/Lactobacillus), a genome-scale metabolic model of Limosilactobacillus reuteri. It holds 7 reactions and 4 genes.
The model file names no subsystems; reactions are grouped by the subsystem or pathway that their identifiers have in BiGG, VMH, KEGG or MetaCyc, so a group may be only a fragment of its pathway.

reaction | equation | compartment | EC | gene rule | PMID
rxn02009_c: UDP-N-acetylmuramoyl-L-alanyl-D-glutamate:L-lysine gamma-ligase (ADP-forming) | ATP + L-Lysine + UDP-N-acetylmuramoyl-L-alanyl-D-glutamate <-> ADP + Phosphate + H+ + UDP-N-acetylmuramoyl-L-alanyl-D-glutamyl-L-lysine | cytosol | 6.3.2.7 | 1598_._334_._peg_._933 | -
rxn03901_c: Undecaprenyl-diphosphate phosphohydrolase | H2O + Bactoprenyl diphosphate -> Phosphate + 2 H+ + Undecaprenylphosphate | cytosol | 3.6.1.27 | - | -
rxn03903_c: UDPMurAc(oyl-L-Ala-D-gamma-Glu-L-Lys-D-Ala-D-Ala):undecaprenyl-phosphate phospho-N-acetylmuramoyl-pentapeptide-transferase | Undecaprenylphosphate + UDPMurAc(oyl-L-Ala-D-gamma-Glu-L-Lys-D-Ala-D-Ala) <-> UMP + MurAc(oyl-L-Ala-D-gamma-Glu-L-Lys-D-Ala-D-Ala)-diphospho- undecaprenol | cytosol | 2.7.8.13 | 1598_._334_._peg_._257 | -
rxn03904_c: UDP-N-acetylmuramoyl-L-alanyl-gamma-D-glutamyl-meso-2,6-diaminopimeloyl-D-alanyl-D-alanine:undecaprenyl-phosphate phospho-N-acetylmuramoyl-pentapeptide-transferase | Undecaprenylphosphate + UDP-N-acetylmuramoyl-L-alanyl-D-glutamyl-6-carboxy-L-lysyl-D-alanyl- D-alanine <-> UMP + Undecaprenyl-diphospho-N-acetylmuramoyl-L-alanyl-D-glutamyl-meso-2-6-diaminopimeloyl-D-alanyl-D-alanine | cytosol | 2.7.8.13 | 1598_._334_._peg_._257 | -
rxn03408_c: UDP-N-acetyl-D-glucosamine:undecaprenyl-diphospho-N-acetylmuramoyl-L-alanyl-gamma-D-glutamyl-meso-2,6-diaminopimeloyl-D-alanyl-D-alanine 4-beta-N-acetylglucosaminlytransferase | UDP-N-acetylglucosamine + Undecaprenyl-diphospho-N-acetylmuramoyl-L-alanyl-D-glutamyl-meso-2-6-diaminopimeloyl-D-alanyl-D-alanine <-> UDP + Undecaprenyl-diphospho-N-acetylmuramoyl--N-acetylglucosamine-L-ala-D-glu-meso-2-6-diaminopimeloyl-D-ala-D-ala | cytosol | 2.4.1.227 | 1598_._334_._peg_._259 | -
rxn03933_c: UDP-N-acetyl-D-glucosamine:N-acetyl-alpha-D-muramyl(oyl-L-Ala-gamma-D-Glu-L-Lys-D-Ala-D-Ala)-diphosphoundecaprenol 4-beta-N-acetylglucosaminlytransferase | UDP-N-acetylglucosamine + MurAc(oyl-L-Ala-D-gamma-Glu-L-Lys-D-Ala-D-Ala)-diphospho- undecaprenol <-> UDP + Undecaprenyl-diphospho-N-acetylmuramoyl-(N-acetylglucosamine)-L-alanyl-gamma-D-glutamyl-L-lysyl-D-alanyl-D-alanine | cytosol | 2.4.1.227 | 1598_._334_._peg_._259 | -
rxn03407_c: Undecaprenyl-diphospho-N-acetylmuramoyl-(N-acetylglucosamine)-L-alanyl-gamma-D-glutamyl-L-lysyl-D-alanyl-D-alanine:ammonia ligase (ADP-forming) | ATP + NH3 + Undecaprenyl-diphospho-N-acetylmuramoyl-(N-acetylglucosamine)-L-alanyl-gamma-D-glutamyl-L-lysyl-D-alanyl-D-alanine -> ADP + Phosphate + H+ + Undecaprenyl-diphospho-N-acetylmuramoyl-(N-acetylglucosamine)-L-alanyl-D-isoglutaminyl-L-lysyl-D-alanyl-D-alanine | cytosol | 6.3.5.- | 1598_._334_._peg_._926 | -